One subsystem of Path2Models BMID000000141202, a genome-scale metabolic model of Treponema pallidum subsp. pallidum DAL-1: 11 reactions and 7 genes.
The model assigns no subsystems; reactions are grouped by the KEGG pathway of their KEGG reaction, so a group may be only a fragment of its pathway. Arrows are two-way because the pipeline did not curate directions.

- H(+) + nicotinate + alpha-D-ribose 1-phosphate(2-) <=> beta-D-ribosylnicotinate + phosphate in the intracellular. Nicotinate D-ribonucleoside:orthophosphate ribosyltransferase (EC 2.4.2.1), encoded by TPADAL_0734.
- nicotinate beta-D-ribonucleotide + H2O <=> beta-D-ribosylnicotinate + phosphate in the intracellular. Nicotinate D-ribonucleotide phosphohydrolase (EC 3.1.3.5), encoded by TPADAL_0104 or TPADAL_0419.
- H(+) + nicotinate + 5-phosphoribosyl diphosphate <=> diphosphate(3-) + nicotinate beta-D-ribonucleotide in the intracellular. Nicotinate D-ribonucleotide:diphosphate phosphoribosyltransferase (EC 2.4.2.11), encoded by TPADAL_0628.
- H(+) + nicotinate beta-D-ribonucleotide + ATP <=> diphosphate(3-) + deamido-NAD(2-) in the intracellular. ATP:nicotinamide-nucleotide adenylyltransferase (EC 2.7.7.1, 2.7.7.18), encoded by TPADAL_0741.
- H2O + ATP + deamido-NAD(2-) + L-glutamine zwitterion <=> H(+) + diphosphate(3-) + AMP + NAD(+) + L-glutamate in the intracellular. Deamido-NAD+:L-glutamine amido-ligase (AMP-forming) (EC 6.3.1.5, 6.3.5.1), encoded by TPADAL_0780.
- H(+) + ATP + beta-nicotinamide D-ribonucleotide <=> diphosphate(3-) + NAD(+) in the intracellular. ATP:nicotinamide-nucleotide adenylyltransferase (EC 2.7.7.1, 2.7.7.18), encoded by TPADAL_0741.
- H(+) + NADP(+) + ADP <=> ATP + NAD(+) in the intracellular. ATP:NAD+ 2'-phosphotransferase (EC 2.7.1.23), encoded by TPADAL_0441.
- H(+) + diphosphate(3-) + AMP + NAD(+) <=> NH4(+) + ATP + deamido-NAD(2-) in the intracellular. deamido-NAD+:ammonia ligase (AMP-forming) (EC 6.3.1.5, 6.3.5.1), encoded by TPADAL_0780.
- NADPH + NAD(+) <=> NADH(2-) + NADP(+) in the intracellular. NADPH:NAD+ oxidoreductase (EC 1.6.1.1, 1.6.1.2), encoded by TPADAL_0441.
- H2O + beta-nicotinamide D-ribonucleotide <=> beta-nicotinamide D-riboside + phosphate in the intracellular. Nicotinamide ribonucleotide phosphohydrolase (EC 3.1.3.5), encoded by TPADAL_0104 or TPADAL_0419.
- H(+) + nicotinamide + alpha-D-ribose 1-phosphate(2-) <=> beta-nicotinamide D-riboside + phosphate in the intracellular. N-Ribosylnicotinamide:orthophosphate ribosyltransferase (EC 2.4.2.1), encoded by TPADAL_0734.

Subsystem: Nicotinate and nicotinamide metabolism